One subsystem of AGORA2 Enterococcus faecium 109 A1, a genome-scale metabolic model of Enterococcus faecium 109 A1, version 2.01: 5 reactions and 9 genes.

- L-dopa + H+ -> CO2 + Dopamine in the cytosol. 3-Hydroxy-L-Tyrosine Carboxy-Lyase (EC 4.1.1.28), encoded by 1157416.3.287.peg or 1157416.3.352.peg. MetaNetX MNXR94896.
- NAD+ + Prephenate -> 3-(4-hydroxyphenyl)pyruvate + CO2 + NADH in the cytosol. prephenate dehydrogenase (EC 1.3.1.12), encoded by 1157416.3.1437_15.peg. MetaNetX MNXR4402.
- 2-Oxoglutarate + L-tyrosine <-> 3-(4-hydroxyphenyl)pyruvate + L-glutamate in the cytosol. Tyrosine Transaminase (EC 2.6.1.1, 2.6.1.5, 2.6.1.57, 2.6.1.9), encoded by 1157416.3.1695_21.peg or 1157416.3.1829_21.peg or 1157416.3.2046_21.peg or 1157416.3.2107_18.peg or 1157416.3.672_21.peg. KEGG R00734; MetaNetX MNXR105000.
- NADP+ + Prephenate -> 3-(4-hydroxyphenyl)pyruvate + CO2 + NADPH in the cytosol. PrephenateNADP+ oxidoreductase(decarboxylating) (EC 1.3.1.13), encoded by SCW_RS10270. MetaNetX MNXR4403.
- H+ + L-tyrosine -> CO2 + Tyramine in the cytosol. L-Tyrosine Carboxy-Lyase (EC 4.1.1.25, 4.1.1.28), encoded by 1157416.3.287.peg or 1157416.3.352.peg. KEGG R00736; MetaNetX MNXR104990.

Genes: 1157416.3.287.peg, 1157416.3.352.peg, 1157416.3.1437_15.peg, SCW_RS10270, 1157416.3.1695_21.peg, 1157416.3.1829_21.peg, 1157416.3.2046_21.peg, 1157416.3.2107_18.peg, 1157416.3.672_21.peg

Subsystem: Tyrosine metabolism